# Cardiolipin Biosynthesis CL(18:1(9Z)/18:1(9Z)/14:0/14:0) (SMP0652710)

Organism: Rattus norvegicus
Category: Metabolite Pathway / Metabolic
Propagated by homology from SMP0214573

## Summary
Cardiolipin (CL) is an important component of the inner mitochondrial membrane where it constitutes about 20% of the total lipid composition. It is essential for the optimal function of numerous enzymes that are involved in mitochondrial energy metabolism (Wikipedia). Cardiolipin biosynthesis occurs mainly in the mitochondria, but there also exists an alternative synthesis route for CDP-diacylglycerol that takes place in the endoplasmic reticulum. This second route may supplement this pathway. All membrane-localized enzymes are coloured dark green in the image. First, dihydroxyacetone phosphate (or glycerone phosphate) from glycolysis is used by the cytosolic enzyme glycerol-3-phosphate dehydrogenase [NAD(+)] to synthesize sn-glycerol 3-phosphate. Second, the mitochondrial outer membrane enzyme glycerol-3-phosphate acyltransferase esterifies an acyl-group to the sn-1 position of sn-glycerol 3-phosphate to form 1-acyl-sn-glycerol 3-phosphate (lysophosphatidic acid or LPA). Third, the enzyme 1-acyl-sn-glycerol-3-phosphate acyltransferase converts LPA into phosphatidic acid (PA or 1,2-diacyl-sn-glycerol 3-phosphate) by esterifying an acyl-group to the sn-2 position of the glycerol backbone. PA is then transferred to the inner mitochondrial membrane to continue cardiolipin synthesis. Fourth, magnesium-dependent phosphatidate cytidylyltransferase catalyzes the conversion of PA into CDP-diacylglycerol. Fifth, CDP-diacylglycerol--glycerol-3-phosphate 3-phosphatidyltransferase synthesizes phosphatidylglycerophosphate (PGP). Sixth, phosphatidylglycerophosphatase and protein-tyrosine phosphatase dephosphorylates PGP to form phosphatidylglycerol (PG). Last, cardiolipin synthase catalyzes the synthesis of cardiolipin by transferring a phosphatidyl group from a second CDP-diacylglycerol to PG. It requires a divalent metal cation cofactor.

## References
PMID 15057822, PMID 22673903, PMID 15489334, PMID 15632090